Vancomycin resistance - Neomoorella thermoacetica DSM 521
KEGG pathway mtho01502
Organism: Neomoorella thermoacetica DSM 521 (Prokaryotes > Bacteria > Clostridia > Neomoorella)
Projected from a reference pathway through KEGG orthologs, so not all of it need apply to this organism.
Class: Human Diseases > Drug resistance: antimicrobial

[Genes]
- ddlB (MOTHE_c11040): D-alanine--D-alanine ligase B [K01921; EC 6.3.2.4]
- alr (MOTHE_c22260): alanine racemase [K01775; EC 5.1.1.1]
- vanT (MOTHE_c24870): serine/alanine racemase [K01775; EC 5.1.1.1]
- murF (MOTHE_c07850): UDP-N-acetylmuramoyl-tripeptide--D-alanyl-D-alanine ligase [K01929; EC 6.3.2.10]
- mraY (MOTHE_c07860): phospho-N-acetylmuramoyl-pentapeptide-transferase [K01000; EC 2.7.8.13]
- murG (MOTHE_c07890): UDP-N-acetylglucosamine--N-acetylmuramyl-(pentapeptide) pyrophosphoryl-undecaprenol N-acetylglucosamine transferase [K02563; EC 2.4.1.227]
